One subsystem of Gut microbiome atlas model msp_0093, a genome-scale metabolic model of [Clostridium] sp. CAG:62 (metagenomic species pangenome msp_0093): 11 reactions.
The model file names no subsystems; reactions are grouped by the subsystem or pathway that their identifiers have in BiGG, VMH, KEGG or MetaCyc, so a group may be only a fragment of its pathway.

- Pyruvate + H+ + Glyceraldehyde3-phosphate => CO2 + 1-deoxy-D-xylulose5-phosphate in the cytosol. 1-Deoxy-D-xylulose-5-phosphate pyruvate-lyase (carboxylating) (EC 2.2.1.7), no gene assigned.
- L-Cysteine + C15811 <=> L-Alanine + C15812 in the cytosol. L-cysteine:[ThiI] sulfurtransferase (EC 2.8.1.7), no gene assigned.
- H2O + TPP => Phosphate + H+ + Thiamine phosphate in the cytosol. Thiamin diphosphate phosphohydrolase (EC 3.6.1.15), no gene assigned.
- H2O + Thiamine phosphate => Phosphate + H+ + Thiamin in the cytosol. thiamin phosphatase, extracellular (EC 3.1.3.-, 3.1.3.2), no gene assigned.
- ATP + Thiamin => AMP + TPP in the cytosol. ATP:thiamin pyrophosphotransferase (EC 2.7.6.2), no gene assigned.
- ATP + TPP <=> ADP + Thiamin triphosphate in the cytosol. ATP:thiamin pyrophosphotransferase (EC 2.7.4.15, 2.7.6.2), no gene assigned.
- H2O + Thiamin => H+ + Toxopyrimidine + 4-Methyl-5--2-hydroxyethyl-thiazole in the cytosol. Thiamin hydrolase (EC 3.5.99.2), no gene assigned.
- ATP + Toxopyrimidine => ADP + 4-Amino-5-phosphomethyl-2-methylpyrimidine in the cytosol. ATP:4-amino-5-hydroxymethyl-2-methylpyrimidine 5-phosphotransferase (EC 2.7.1.49), no gene assigned.
- ATP + 4-Amino-5-phosphomethyl-2-methylpyrimidine <=> ADP + 4-Amino-2-methyl-5-diphosphomethylpyrimidine in the cytosol. ATP:4-amino-2-methyl-5-phosphomethylpyrimidine phosphotransferase (EC 2.7.4.7), no gene assigned.
- H+ + 4-Methyl-5--2-phosphoethyl-thiazole + 4-Amino-2-methyl-5-diphosphomethylpyrimidine <=> PPi + Thiamine phosphate in the cytosol. 2-Methyl-4-amino-5-hydroxymethylpyrimidine-diphosphate:4-methyl-5- (EC 2.5.1.3), no gene assigned.
- ATP + 4-Methyl-5--2-hydroxyethyl-thiazole => ADP + 4-Methyl-5--2-phosphoethyl-thiazole in the cytosol. ATP:4-methyl-5-(2-hydroxyethyl)-thiazole 2-phosphotransferase (EC 2.7.1.50), no gene assigned.

Subsystem: Thiamine metabolism